One subsystem of Model Exported from COBRA Toolbox (emilpaulitz/PCM), a genome-scale metabolic model of an organism or community that the file does not name: 5 reactions and 3 genes.

reaction | equation | compartment | EC | gene rule | PMID
R11228 | H2O, water + Epoxypheophorbide a ⇌ Red chlorophyll catabolite | chloroplast | 1.14.15.17 | none (spontaneous) | -
primary fluorescent chlorophyll catabolite:ferredoxin oxidoreductase | 2 Oxidized ferredoxin + Primary fluorescent chlorophyll catabolite ⇌ 2 H+, proton + 2 Reduced ferredoxin + Red chlorophyll catabolite | chloroplast | 1.3.7.12 | At4g37000 | -
pheophorbide-a,ferredoxin:oxygen oxidoreductase (biladiene-forming) | O2, oxygen + 2 H+, proton + 2 Reduced ferredoxin + Pheophorbide a → 2 Oxidized ferredoxin + Red chlorophyll catabolite | chloroplast | 1.14.15.17 | At3g44880 | -
chlorophyllide magnesium-lyase (pheophorbide-forming) | 4 H+, proton + Chlorophyllide a ⇌ Magnesium_cation + Pheophorbide a | chloroplast | 4.99.1.10 | At4g11910 | -
Transport of primary fluorescent chlorophyll catabolite to rest of the cell | Primary fluorescent chlorophyll catabolite [chloroplast] → Primary fluorescent chlorophyll catabolite [cytosol] | several | - | - | -

Subsystem: chlorophyll degradation